Glycerophospholipid metabolism in Treponema pallidum subsp. endemicum
Subsystem of 53436.3 (emmamglass/Bacterial_Pathogens_GENRE_Database), a genome-scale metabolic model of Treponema pallidum subsp. endemicum. It holds 12 reactions and 7 genes.
The model file names no subsystems; reactions are grouped by the subsystem or pathway that their identifiers have in BiGG, VMH, KEGG or MetaCyc, so a group may be only a fragment of its pathway.
Identifiers like aym:YM304_37040 are KEGG genes, often of other species, which seem to stand in for this genome's matching genes.

1. L-2-Lysophosphatidylethanolamine aldehydohydrolase, EC 3.1.1.5
   L-1-Lysophosphatidylethanolamine + H2O <-> Carboxylic acid + Glycerophosphoethanolamine + H+  (cytosol)
   Genes: aym:YM304_37040

2. 1-Acyl-sn-glycero-3-phosphoethanolamine aldehydohydrolase, EC 3.1.1.5
   L-2-Lysophosphatidylethanolamine + H2O <-> Carboxylic acid + H+ + Glycerophosphoethanolamine  (cytosol)
   Genes: aym:YM304_37040

3. 2-Lysophosphatidylcholine Acylhydrolase, EC 3.1.1.5
   2-Lysolecithin + H2O <-> Carboxylic acid + H+ + Glycerophosphocholine  (cytosol)
   Genes: aym:YM304_37040

4. 2-Acyl-sn-glycero-3-phosphocholine acylhydrolase, EC 3.1.1.5
   3-Lysolecithin + H2O <-> Glycerophosphocholine + Fatty acid + H+  (cytosol)
   Genes: aym:YM304_37040

5. Sn-Glycero-3-Phosphocholine Glycerophosphohydrolase, EC 3.1.4.2, 3.1.4.46
   H2O + Glycerophosphocholine -> Choline + H+ + Glycerol-3-phosphate  (cytosol)
   Genes: tpa:TP_0257

6. 1.1.1.8-RXN, EC 1.1.1.94
   Glycerol-3-phosphate + NAD <-> Glycerone-phosphate + NADH + H+  (cytosol)
   Genes: tpa:TP_1009

7. Glycerol-3-Phosphate Dehydrogenase (Nad(P)+)-(Nadp), EC 1.1.1.94
   NADP + Glycerol-3-phosphate <-> NADPH + H+ + Glycerone-phosphate  (cytosol)
   Genes: tpa:TP_1009

8. CDPdiacylglycerol:sn-glycerol-3-phosphate 3-phosphatidyltransferase, EC 2.7.8.5
   CDP-diacylglycerol + Glycerol-3-phosphate <-> CMP + Phosphatidylglycerophosphate + H+  (cytosol)
   Genes: tpa:TP_0256 or tpa:TP_0730

9. Phosphatidylcholine phosphatidohydrolase, EC 3.1.4.4
   H2O + Lecithin <-> H+ + Choline + 1,2-diacyl-sn-glycerol 3-phosphate  (cytosol)

10. CTP:phosphatidate cytidyltransferase, EC 2.7.7.41
   1,2-diacyl-sn-glycerol 3-phosphate + CTP <-> PPi + CDP-diacylglycerol  (cytosol)
   Genes: tpa:TP_0602

11. Glycerophosphodiester phosphodiesterase (Glycerophosphoethanolamine), EC 3.1.4.2, 3.1.4.46
   H2O + Glycerophosphoethanolamine -> Aminoethanol + H+ + Glycerol-3-phosphate  (cytosol)
   Genes: tpa:TP_0257

12. Phsophatidyl-L-serine carboxy-lyase, EC 4.1.1.65
   ps_BS + H+ <-> Phosphatidylethanolamine + CO2  (cytosol)
   Genes: laj:A0128_11655

Genes: tpa:TP_1009, tpa:TP_0256, tpa:TP_0730, aym:YM304_37040, tpa:TP_0602, tpa:TP_0257, laj:A0128_11655